One subsystem of acAMD-2_SEED_model (celawson87/reverseEcology), a genome-scale metabolic model of an organism or community that the file does not name: 11 reactions and 14 genes.
The model file names no subsystems; reactions are grouped by the subsystem or pathway that their identifiers have in BiGG, VMH, KEGG or MetaCyc, so a group may be only a fragment of its pathway.

reaction | equation | compartment | EC | gene rule | PMID
2-Phospho-D-glycerate hydro-lyase | 2-Phospho-D-glycerate <=> H2O + Phosphoenolpyruvate | cytosol_0 | 4.2.1.11 | acAMD-2_CDS_4 | -
ATP:pyruvate O2-phosphotransferase | ATP + Pyruvate <=> Phosphoenolpyruvate + ADP | cytosol_0 | 2.7.1.40 | acAMD-2_CDS_234 | -
Acetaldehyde:NAD+ oxidoreductase | H2O + NAD + Acetaldehyde => 2 H+ + NADH + Acetate | cytosol_0 | 1.2.1.3 | acAMD-2_CDS_849 or acAMD-2_CDS_744 or acAMD-2_CDS_740 | -
Acetate:CoA ligase (AMP-forming) | H+ + ATP + Acetate + CoA <=> AMP + PPi + Acetyl-CoA | cytosol_0 | 6.2.1.1 | acAMD-2_CDS_545 | -
(S)-Lactate:NAD+ oxidoreductase | L-Lactate + NAD <=> H+ + Pyruvate + NADH | cytosol_0 | 1.1.1.27 | acAMD-2_CDS_766 | -
pyruvate:thiamin diphosphate acetaldehydetransferase | H+ + Pyruvate + TPP => 2-Hydroxyethyl-ThPP + CO2 | cytosol_0 | 2.2.1.6 | (acAMD-2_CDS_171 and acAMD-2_CDS_170) or acAMD-2_CDS_276 | -
2-(alpha-Hydroxyethyl)thiamine diphosphate:lipoamide | Lipoamide + 2-Hydroxyethyl-ThPP <=> S-Acetyldihydrolipoamide + TPP | cytosol_0 | 1.2.4.1 | acAMD-2_CDS_276 | -
GTP:oxaloacetate carboxy-lyase (transphosphorylating) | H+ + Oxaloacetate + GTP => CO2 + Phosphoenolpyruvate + GDP | cytosol_0 | 4.1.1.32 | acAMD-2_CDS_228 | -
D-Glyceraldehyde-3-phosphate:NAD+ oxidoreductase(phosphorylating) | Glyceraldehyde3-phosphate + Phosphate + NAD <=> NADH + 1,3-Bisphospho-D-glycerate | cytosol_0 | 1.2.1.13 | acAMD-2_CDS_310 | -
ATP:3-phospho-D-glycerate 1-phosphotransferase | H+ + ATP + 3-Phosphoglycerate <=> ADP + 1,3-Bisphospho-D-glycerate | cytosol_0 | 2.7.2.3 | acAMD-2_CDS_309 | -
D-Glyceraldehyde-3-phosphate ketol-isomerase | Glyceraldehyde3-phosphate <=> Glycerone-phosphate | cytosol_0 | 5.3.1.1 | acAMD-2_CDS_308 | -

Subsystem: Glycolysis / Gluconeogenesis